A KEGG organism pathway
Organism: Flavobacterium faecale (Prokaryotes > Bacteria > Bacteroidota > Flavobacterium) (part 4 of 6)
Genes are placed on KEGG's reference pathway by orthology. The organism may not use every step.

Reaction sequence 66:
2. New starting compound: 4-Amino-5-hydroxymethyl-2-methylpyrimidine <=> 4-Amino-2-methyl-5-(phosphooxymethyl)pyrimidine. ATP + 4-Amino-5-hydroxymethyl-2-methylpyrimidine <=> ADP + 4-Amino-2-methyl-5-(phosphooxymethyl)pyrimidine (R03471, EC 2.7.1.49). Catalysed by hydroxymethylpyrimidine/phosphomethylpyrimidine kinase: FFWV33_02130.
3. 4-Amino-2-methyl-5-(phosphooxymethyl)pyrimidine <=> 4-Amino-5-hydroxymethyl-2-methylpyrimidine diphosphate. Reaction R04509 (FFWV33_02130), as in step 7 of reaction sequence 49.
4. 4-Amino-5-hydroxymethyl-2-methylpyrimidine diphosphate + 4-Methyl-5-(2-phosphooxyethyl)thiazole <=> Thiamin monophosphate. 4-Amino-5-hydroxymethyl-2-methylpyrimidine diphosphate + 4-Methyl-5-(2-phosphooxyethyl)thiazole <=> Diphosphate + Thiamin monophosphate (R03223, EC 2.5.1.3). Catalysed by thiamine-phosphate pyrophosphorylase: FFWV33_02125, FFWV33_02135.

Reaction sequence 67 (genes listed for only part of it):
1. UDP-N-acetyl-alpha-D-glucosamine <=> UDP-2-acetamido-2,6-dideoxy-beta-L-arabino-hexos-4-ulose. UDP-N-acetyl-alpha-D-glucosamine <=> UDP-2-acetamido-2,6-dideoxy-beta-L-arabino-hexos-4-ulose + H2O (R09697, EC 4.2.1.115). Catalysed by UDP-N-acetylglucosamine 4,6-dehydratase: FFWV33_16645.
2. UDP-2-acetamido-2,6-dideoxy-beta-L-arabino-hexos-4-ulose <=> UDP-4-amino-4,6-dideoxy-N-acetyl-beta-L-altrosamine. Reaction R09825. No gene is listed for this step.
3. UDP-4-amino-4,6-dideoxy-N-acetyl-beta-L-altrosamine <=> UDP-2,4-bis(acetamido)-2,4,6-trideoxy-beta-L-altropyranose. Reaction R09842. No gene is listed for this step.
4. UDP-2,4-bis(acetamido)-2,4,6-trideoxy-beta-L-altropyranose <=> 2,4-Bis(acetamido)-2,4,6-trideoxy-beta-L-altropyranose. Reaction R09834. No gene is listed for this step.
5. 2,4-Bis(acetamido)-2,4,6-trideoxy-beta-L-altropyranose <=> Pseudaminic acid. 2,4-Bis(acetamido)-2,4,6-trideoxy-beta-L-altropyranose + Phosphoenolpyruvate + H2O <=> Pseudaminic acid + Orthophosphate (R09841, EC 2.5.1.97). Catalysed by pseudaminic acid synthase: FFWV33_16665.
6. Pseudaminic acid <=> CMP-pseudaminic acid. Pseudaminic acid + CTP <=> CMP-pseudaminic acid + Diphosphate (R09843, EC 2.7.7.81). Catalysed by pseudaminic acid cytidylyltransferase: FFWV33_16655.

Reaction sequence 68 (genes listed for only part of it):
1. Propanoyl-CoA <=> (S)-Methylmalonyl-CoA. Reaction R01859. No gene is listed for this step.
2. (S)-Methylmalonyl-CoA <=> (R)-Methylmalonyl-CoA. (R)-Methylmalonyl-CoA <=> (S)-Methylmalonyl-CoA (R02765, EC 5.1.99.1). Catalysed by methylmalonyl-CoA/ethylmalonyl-CoA epimerase: FFWV33_05820.
3. (R)-Methylmalonyl-CoA <=> Succinyl-CoA (R00833, EC 5.4.99.2). Catalysed by methylmalonyl-CoA mutase: FFWV33_00070, FFWV33_00080.

Reaction sequence 69:
1. Nitrate <=> Nitrite. Nitrite + H2O + 2 Oxidized ferredoxin <=> Nitrate + 2 Reduced ferredoxin (R00791, EC 1.7.7.2). Catalysed by ferredoxin-nitrate reductase: FFWV33_10215.
2. Nitrite <=> Ammonia. Ammonia + 3 NAD+ + 2 H2O <=> Nitrite + 3 NADH + 3 H+ (R00787, EC 1.7.1.15). Catalysed by nitrite reductase (NADH) large subunit: FFWV33_10315; nitrite reductase (NADH) small subunit: FFWV33_10310.

Reaction sequence 70 (genes listed for only part of it):
1. UDP-glucose <=> UDP-glucuronate. UDP-glucose + H2O + 2 NAD+ <=> UDP-glucuronate + 2 NADH + 2 H+ (R00286, EC 1.1.1.22). Catalysed by UDPglucose 6-dehydrogenase: FFWV33_12060, FFWV33_16640.
2. UDP-glucuronate <=> UDP-D-xylose. UDP-glucuronate <=> UDP-D-xylose + CO2 (R01384, EC 4.1.1.35). Catalysed by UDP-glucuronate decarboxylase: FFWV33_12140.
3. UDP-D-xylose <=> UDP-L-arabinose. Reaction R01473. No gene is listed for this step.

Reaction sequence 71 (genes listed for only part of it):
1. Lycopene <=> gamma-Carotene. Reaction R05341. No gene is listed for this step.
2. gamma-Carotene <=> beta-Carotene. Reaction R03824. No gene is listed for this step.
3. beta-Carotene => beta-Cryptoxanthin. beta-Carotene + 2 Reduced ferredoxin + H+ + Oxygen <=> beta-Cryptoxanthin + 2 Oxidized ferredoxin + H2O (R07558, EC 1.14.15.24). Catalysed by beta-carotene 3-hydroxylase: FFWV33_16980.
4. beta-Cryptoxanthin => Zeaxanthin. beta-Cryptoxanthin + 2 Reduced ferredoxin + H+ + Oxygen <=> Zeaxanthin + 2 Oxidized ferredoxin + H2O (R07559, EC 1.14.15.24). Catalysed by beta-carotene 3-hydroxylase: FFWV33_16980.

Further reactions:
(S)-3-Hydroxyhexadecanoyl-CoA <=> 3-Oxopalmitoyl-CoA. (S)-3-Hydroxyhexadecanoyl-CoA + NAD+ <=> 3-Oxopalmitoyl-CoA + NADH + H+ (R04737, EC 1.1.1.35). Catalysed by 3-hydroxyacyl-CoA dehydrogenase: FFWV33_17545; 3-hydroxyacyl-CoA dehydrogenase: FFWV33_09955.
3-Oxopalmitoyl-CoA <=> Tetradecanoyl-CoA + Acetyl-CoA. Tetradecanoyl-CoA + Acetyl-CoA <=> CoA + 3-Oxopalmitoyl-CoA (R03991, EC 2.3.1.16). Catalysed by acetyl-CoA acyltransferase: FFWV33_09950.
(S)-3-Hydroxytetradecanoyl-CoA <=> 3-Oxotetradecanoyl-CoA. (S)-3-Hydroxytetradecanoyl-CoA + NAD+ <=> 3-Oxotetradecanoyl-CoA + NADH (R04739, EC 1.1.1.35). Catalysed by 3-hydroxyacyl-CoA dehydrogenase: FFWV33_17545; 3-hydroxyacyl-CoA dehydrogenase: FFWV33_09955.
3-Oxotetradecanoyl-CoA <=> Lauroyl-CoA + Acetyl-CoA. Lauroyl-CoA + Acetyl-CoA <=> CoA + 3-Oxotetradecanoyl-CoA (R03858, EC 2.3.1.16). Catalysed by acetyl-CoA acyltransferase: FFWV33_09950.
(S)-3-Hydroxydodecanoyl-CoA <=> 3-Oxododecanoyl-CoA. (S)-3-Hydroxydodecanoyl-CoA + NAD+ <=> 3-Oxododecanoyl-CoA + NADH + H+ (R04741, EC 1.1.1.35). Catalysed by 3-hydroxyacyl-CoA dehydrogenase: FFWV33_17545; 3-hydroxyacyl-CoA dehydrogenase: FFWV33_09955.
3-Oxododecanoyl-CoA <=> Decanoyl-CoA + Acetyl-CoA. Decanoyl-CoA + Acetyl-CoA <=> CoA + 3-Oxododecanoyl-CoA (R04742, EC 2.3.1.16). Catalysed by acetyl-CoA acyltransferase: FFWV33_09950.
(S)-Hydroxydecanoyl-CoA <=> 3-Oxodecanoyl-CoA. (S)-Hydroxydecanoyl-CoA + NAD+ <=> 3-Oxodecanoyl-CoA + NADH + H+ (R04743, EC 1.1.1.35). Catalysed by 3-hydroxyacyl-CoA dehydrogenase: FFWV33_17545; 3-hydroxyacyl-CoA dehydrogenase: FFWV33_09955.
3-Oxodecanoyl-CoA <=> Octanoyl-CoA + Acetyl-CoA. Octanoyl-CoA + Acetyl-CoA <=> CoA + 3-Oxodecanoyl-CoA (R03778, EC 2.3.1.16). Catalysed by acetyl-CoA acyltransferase: FFWV33_09950.
(S)-3-Hydroxyoctanoyl-CoA <=> 3-Oxooctanoyl-CoA. (S)-3-Hydroxyoctanoyl-CoA + NAD+ <=> 3-Oxooctanoyl-CoA + NADH + H+ (R04745, EC 1.1.1.35). Catalysed by 3-hydroxyacyl-CoA dehydrogenase: FFWV33_17545; 3-hydroxyacyl-CoA dehydrogenase: FFWV33_09955.
3-Oxooctanoyl-CoA <=> Hexanoyl-CoA + Acetyl-CoA. Hexanoyl-CoA + Acetyl-CoA <=> CoA + 3-Oxooctanoyl-CoA (R04747, EC 2.3.1.16). Catalysed by acetyl-CoA acyltransferase: FFWV33_09950.
(S)-Hydroxyhexanoyl-CoA <=> 3-Oxohexanoyl-CoA. (S)-Hydroxyhexanoyl-CoA + NAD+ <=> 3-Oxohexanoyl-CoA + NADH + H+ (R04748, EC 1.1.1.35). Catalysed by 3-hydroxyacyl-CoA dehydrogenase: FFWV33_17545; 3-hydroxyacyl-CoA dehydrogenase: FFWV33_09955.
3-Oxohexanoyl-CoA <=> Butanoyl-CoA + Acetyl-CoA. Acetyl-CoA + Butanoyl-CoA <=> CoA + 3-Oxohexanoyl-CoA (R01177, EC 2.3.1.16, 2.3.1.9). Catalysed by acetyl-CoA C-acetyltransferase: FFWV33_16150; acetyl-CoA acyltransferase: FFWV33_09950.
Crotonoyl-CoA <=> (S)-3-Hydroxybutanoyl-CoA. (S)-3-Hydroxybutanoyl-CoA <=> Crotonoyl-CoA + H2O (R03026, EC 4.2.1.150). Catalysed by short-chain-enoyl-CoA hydratase: FFWV33_04790, FFWV33_14390.
(S)-3-Hydroxybutanoyl-CoA <=> Acetoacetyl-CoA. (S)-3-Hydroxybutanoyl-CoA + NAD+ <=> Acetoacetyl-CoA + NADH + H+ (R01975, EC 1.1.1.35). Catalysed by 3-hydroxyacyl-CoA dehydrogenase: FFWV33_17545; 3-hydroxyacyl-CoA dehydrogenase: FFWV33_09955.
Catechol <=> 2-Hydroxymuconate semialdehyde. Catechol + Oxygen <=> 2-Hydroxymuconate semialdehyde (R00816, EC 1.13.11.2). Catalysed by catechol 2,3-dioxygenase: FFWV33_15720.
4-Methylcatechol <=> 2-Hydroxy-5-methyl-cis,cis-muconic semialdehyde. 4-Methylcatechol + Oxygen <=> 2-Hydroxy-5-methyl-cis,cis-muconic semialdehyde (R05295, EC 1.13.11.2). Catalysed by catechol 2,3-dioxygenase: FFWV33_15720.
3-Oxo-OPC8-CoA <=> OPC6-CoA. OPC6-CoA + Acetyl-CoA <=> CoA + 3-Oxo-OPC8-CoA (R07891, EC 2.3.1.16). Catalysed by acetyl-CoA acyltransferase: FFWV33_09950.
3-Oxo-OPC6-CoA <=> OPC4-CoA. OPC4-CoA + Acetyl-CoA <=> CoA + 3-Oxo-OPC6-CoA (R07895, EC 2.3.1.16). Catalysed by acetyl-CoA acyltransferase: FFWV33_09950.
3-Oxo-OPC4-CoA <=> (+)-7-Isojasmonic acid CoA. (+)-7-Isojasmonic acid CoA + Acetyl-CoA <=> CoA + 3-Oxo-OPC4-CoA (R07899, EC 2.3.1.16). Catalysed by acetyl-CoA acyltransferase: FFWV33_09950.
(2S)-Ethylmalonyl-CoA <=> (2R)-Ethylmalonyl-CoA (R09979, EC 5.1.99.1). Catalysed by methylmalonyl-CoA/ethylmalonyl-CoA epimerase: FFWV33_05820.
2-Oxoglutarate <=> L-Glutamate. L-Glutamate + NADP+ + H2O <=> 2-Oxoglutarate + Ammonia + NADPH + H+ (R00248, EC 1.4.1.13, 1.4.1.4). Catalysed by glutamate dehydrogenase (NADP+): FFWV33_05325; glutamate synthase (NADPH) large chain: FFWV33_11700; glutamate synthase (NADPH) small chain: gltD (FFWV33_11695).
D-Erythrose 4-phosphate + Glycerone phosphate <=> Sedoheptulose 1,7-bisphosphate. Sedoheptulose 1,7-bisphosphate <=> Glycerone phosphate + D-Erythrose 4-phosphate (R01829, EC 4.1.2.13). Catalysed by fructose-bisphosphate aldolase, class I: FFWV33_04855; fructose-bisphosphate aldolase, class II: FFWV33_06625.
5'-Methylthioadenosine <=> 5-Methylthio-D-ribose. 5'-Methylthioadenosine + H2O <=> Adenine + 5-Methylthio-D-ribose (R01401, EC 3.2.2.9). Catalysed by adenosylhomocysteine nucleosidase: FFWV33_11710.
5-Methylthio-D-ribose <=> S-Methyl-5-thio-D-ribose 1-phosphate. ATP + 5-Methylthio-D-ribose <=> ADP + S-Methyl-5-thio-D-ribose 1-phosphate (R04143, EC 2.7.1.100). Catalysed by 5-methylthioribose kinase: FFWV33_11645.
15-cis-Phytoene <=> all-trans-Phytofluene. 15-cis-Phytoene + Acceptor <=> all-trans-Phytofluene + Reduced acceptor (R09692, EC 1.3.99.28, 1.3.99.29, 1.3.99.31). Catalysed by phytoene desaturase: FFWV33_16990.
all-trans-Phytofluene <=> all-trans-zeta-Carotene. all-trans-Phytofluene + Acceptor <=> all-trans-zeta-Carotene + Reduced acceptor (R04787, EC 1.3.99.28, 1.3.99.29, 1.3.99.31). Catalysed by phytoene desaturase: FFWV33_16990.
all-trans-zeta-Carotene <=> all-trans-Neurosporene. all-trans-zeta-Carotene + Reduced acceptor + Oxygen <=> all-trans-Neurosporene + 2 H2O + Acceptor (R04798, EC 1.3.99.26, 1.3.99.28, 1.3.99.31). Catalysed by phytoene desaturase: FFWV33_16990.
all-trans-Neurosporene <=> Lycopene. all-trans-Neurosporene + Reduced acceptor + Oxygen <=> Lycopene + Acceptor + 2 H2O (R04800, EC 1.3.99.26, 1.3.99.31). Catalysed by phytoene desaturase: FFWV33_16990.
CTP + D-Ribitol 5-phosphate <=> CDP-ribitol. CTP + D-Ribitol 5-phosphate <=> Diphosphate + CDP-ribitol (R02921, EC 2.7.7.40). Catalysed by ribitol-5-phosphate 2-dehydrogenase (NADP+) / D-ribitol-5-phosphate cytidylyltransferase: FFWV33_09175.
5-Oxopentanoate <=> Glutarate. 5-Oxopentanoate + NAD+ + H2O <=> Glutarate + NADH + H+ (R02401, EC 1.2.1.20). Catalysed by succinate-semialdehyde dehydrogenase / glutarate-semialdehyde dehydrogenase: FFWV33_05975, FFWV33_09680, FFWV33_17865.
Glutaryl-CoA <=> Crotonoyl-CoA. Glutaryl-CoA + Electron-transferring flavoprotein <=> Crotonoyl-CoA + Reduced electron-transferring flavoprotein + CO2 (R02488, EC 1.3.8.6). Catalysed by glutaryl-CoA dehydrogenase: FFWV33_02680.
L-2-Aminoadipate 6-semialdehyde <=> L-2-Aminoadipate (R13037). Catalysed by L-aminoadipate-semialdehyde dehydrogenase: FFWV33_05225.
D-Glycerate <=> 2-Phospho-D-glycerate. D-Glycerate + ATP <=> 2-Phospho-D-glycerate + ADP (R08572, EC 2.7.1.165). Catalysed by glycerate 2-kinase: FFWV33_05305.
2-Phosphoglycolate <=> Glycolate. 2-Phosphoglycolate + H2O <=> Glycolate + Orthophosphate (R01334, EC 3.1.3.18). Catalysed by phosphoglycolate phosphatase: FFWV33_18645.
Uridine <=> alpha-D-Ribose 1-phosphate. Uridine + Orthophosphate <=> Uracil + alpha-D-Ribose 1-phosphate (R01876, EC 2.4.2.3). Catalysed by uridine phosphorylase: FFWV33_12575.
2-Methoxy-6-all-trans-polyprenyl-1,4-benzoquinol <=> 5-Methoxy-2-methyl-3-(all-trans-polyprenyl)benzene-1,4-diol. S-Adenosyl-L-methionine + 2-Methoxy-6-all-trans-polyprenyl-1,4-benzoquinol <=> S-Adenosyl-L-homocysteine + 5-Methoxy-2-methyl-3-(all-trans-polyprenyl)benzene-1,4-diol (R09737, EC 2.1.1.201). Catalysed by demethylmenaquinone methyltransferase / 2-methoxy-6-polyprenyl-1,4-benzoquinol methylase: FFWV33_06645.
Xylitol <=> D-Xylulose. Xylitol + NAD+ <=> D-Xylulose + NADH + H+ (R01896, EC 1.1.1.14). Catalysed by L-iditol 2-dehydrogenase: FFWV33_14715.
D-Xylulose <=> D-Xylulose 5-phosphate. ATP + D-Xylulose <=> ADP + D-Xylulose 5-phosphate (R01639, EC 2.7.1.17). Catalysed by xylulokinase: FFWV33_17800.
Cob(II)yrinate a,c diamide <=> Adenosyl cobyrinate a,c diamide. 2 ATP + 2 Cob(II)yrinate a,c diamide + [Reduced NADPH---hemoprotein reductase] <=> 2 Triphosphate + 2 Adenosyl cobyrinate a,c diamide + [Oxidized NADPH---hemoprotein reductase] (R12184, EC 2.5.1.17). Catalysed by cob(I)alamin adenosyltransferase: FFWV33_09450.
trans-Cinnamate <=> cis-3-(3-Carboxyethenyl)-3,5-cyclohexadiene-1,2-diol. trans-Cinnamate + Oxygen + NADH + H+ <=> cis-3-(3-Carboxyethenyl)-3,5-cyclohexadiene-1,2-diol + NAD+ (R06783, EC 1.14.12.19). Catalysed by 3-phenylpropionate/trans-cinnamate dioxygenase ferredoxin reductase component: FFWV33_14990.
Phenylacetyl-CoA <=> 2-(1,2-Epoxy-1,2-dihydrophenyl)acetyl-CoA. Phenylacetyl-CoA + Oxygen + NADPH + H+ <=> 2-(1,2-Epoxy-1,2-dihydrophenyl)acetyl-CoA + H2O + NADP+ (R09838, EC 1.14.13.149). Catalysed by ring-1,2-phenylacetyl-CoA epoxidase subunit PaaE: FFWV33_04340.
(3S)-3-Hydroxyadipyl-CoA <=> 3-Oxoadipyl-CoA. (3S)-3-Hydroxyadipyl-CoA + NAD+ <=> 3-Oxoadipyl-CoA + NADH + H+ (R06941, EC 1.1.1.157, 1.1.1.35). Catalysed by 3-hydroxyacyl-CoA dehydrogenase: FFWV33_17545; 3-hydroxybutyryl-CoA dehydrogenase: FFWV33_12725.
3-Oxoadipyl-CoA <=> Succinyl-CoA. Succinyl-CoA + Acetyl-CoA <=> CoA + 3-Oxoadipyl-CoA (R00829, EC 2.3.1.16). Catalysed by acetyl-CoA acyltransferase: FFWV33_09950.
Coproporphyrin III <=> Fe-coproporphyrin III. Fe-coproporphyrin III + 2 H+ <=> Coproporphyrin III + Fe2+ (R11329, EC 4.99.1.9). Catalysed by protoporphyrin/coproporphyrin ferrochelatase: FFWV33_04805.
(Z)-But-2-ene-1,2,3-tricarboxylate <=> (2S,3R)-3-Hydroxybutane-1,2,3-tricarboxylate. (2S,3R)-3-Hydroxybutane-1,2,3-tricarboxylate <=> (Z)-But-2-ene-1,2,3-tricarboxylate + H2O (R04425, EC 4.2.1.99). Catalysed by aconitate hydratase 2 / 2-methylisocitrate dehydratase: FFWV33_00105; aconitate hydratase A / 2-methylisocitrate dehydratase: FFWV33_00100.
L-Leucine <=> 4-Methyl-2-oxopentanoate. L-Leucine + 2-Oxoglutarate <=> 4-Methyl-2-oxopentanoate + L-Glutamate (R01090, EC 2.6.1.42). Catalysed by branched-chain amino acid aminotransferase: FFWV33_08755, FFWV33_19050.
3-Methylcrotonyl-CoA <=> 3-Methylglutaconyl-CoA. ATP + 3-Methylcrotonyl-CoA + HCO3- <=> ADP + Orthophosphate + 3-Methylglutaconyl-CoA (R04138, EC 6.4.1.4). Catalysed by 3-methylcrotonyl-CoA carboxylase beta subunit: FFWV33_14280.
(S)-3-Hydroxy-3-methylglutaryl-CoA <=> Acetoacetate. (S)-3-Hydroxy-3-methylglutaryl-CoA <=> Acetyl-CoA + Acetoacetate (R01360, EC 4.1.3.4). Catalysed by hydroxymethylglutaryl-CoA lyase: FFWV33_09300.
D-Glyceraldehyde 3-phosphate + Pyruvate <=> 1-Deoxy-D-xylulose 5-phosphate. Pyruvate + D-Glyceraldehyde 3-phosphate <=> 1-Deoxy-D-xylulose 5-phosphate + CO2 (R05636, EC 2.2.1.7). Catalysed by 1-deoxy-D-xylulose-5-phosphate synthase: FFWV33_06305.
Anthraniloyl-CoA <=> 2-Methylquinolin-4-ol. Anthraniloyl-CoA + 2 Malonyl-CoA <=> 2-Methylquinolin-4-ol + 3 CO2 + 3 CoA (R12049, EC 2.3.1.-). Catalysed by acyl carrier protein: FFWV33_05470, FFWV33_09330, FFWV33_16730.
Indoleglycerol phosphate <=> Indole. Indoleglycerol phosphate <=> Indole + D-Glyceraldehyde 3-phosphate (R02340, EC 4.2.1.20). Catalysed by tryptophan synthase alpha chain: FFWV33_11800; tryptophan synthase beta chain: FFWV33_11810.
Acetate <=> Acetyl-CoA. ATP + Acetate + CoA <=> AMP + Diphosphate + Acetyl-CoA (R00235, EC 6.2.1.1). Catalysed by acetyl-CoA synthetase: FFWV33_13380.
L-Gulonate <=> L-Gulono-1,4-lactone. L-Gulono-1,4-lactone + H2O <=> L-Gulonate (R02933, EC 3.1.1.17). Catalysed by gluconolactonase: FFWV33_17650.
5,10-Methylenetetrahydrofolate <=> 5-Methyltetrahydrofolate. 5-Methyltetrahydrofolate + NAD+ <=> 5,10-Methylenetetrahydrofolate + NADH + H+ (R07168, EC 1.5.1.54). Catalysed by methylenetetrahydrofolate reductase (NADH): FFWV33_06890.
2-Oxo-3-hydroxy-4-phosphobutanoate <=> O-Phospho-4-hydroxy-L-threonine. O-Phospho-4-hydroxy-L-threonine + 2-Oxoglutarate <=> 2-Oxo-3-hydroxy-4-phosphobutanoate + L-Glutamate (R05085, EC 2.6.1.52). Catalysed by phosphoserine aminotransferase: FFWV33_17285.
3-Amino-2-oxopropyl phosphate <=> Pyridoxine phosphate. 3-Amino-2-oxopropyl phosphate + 1-Deoxy-D-xylulose 5-phosphate <=> Pyridoxine phosphate + Orthophosphate + 2 H2O (R05838, EC 2.6.99.2). Catalysed by pyridoxine 5-phosphate synthase: FFWV33_01625.
Pyridoxine phosphate <=> Pyridoxal phosphate. Pyridoxine phosphate + Oxygen <=> Hydrogen peroxide + Pyridoxal phosphate (R00278, EC 1.4.3.5). Catalysed by pyridoxamine 5'-phosphate oxidase: FFWV33_11090.
2-Dehydro-3-deoxy-D-galactonate <=> 2-Dehydro-3-deoxy-6-phospho-D-galactonate. ATP + 2-Dehydro-3-deoxy-D-galactonate <=> ADP + 2-Dehydro-3-deoxy-6-phospho-D-galactonate (R03387, EC 2.7.1.58). Catalysed by 2-dehydro-3-deoxygalactonokinase: FFWV33_17880.
D-Glyceraldehyde 3-phosphate <=> 3-Phospho-D-glycerate. D-Glyceraldehyde 3-phosphate + NADP+ + H2O <=> 3-Phospho-D-glycerate + NADPH + H+ (R01058, EC 1.2.1.9). Catalysed by glyceraldehyde-3-phosphate dehydrogenase (NADP+): FFWV33_16065.
IMP <=> Inosine. IMP + H2O <=> Inosine + Orthophosphate (R01126, EC 3.1.3.5). Catalysed by 5'/3'-nucleotidase: FFWV33_06555.
AMP <=> Adenosine. AMP + H2O <=> Adenosine + Orthophosphate (R00183, EC 3.1.3.5). Catalysed by 5'/3'-nucleotidase: FFWV33_06555.
Thiamin monophosphate <=> Thiamine. Thiamin monophosphate + H2O <=> Thiamine + Orthophosphate (R02135, EC 3.1.3.1, 3.1.3.100). Catalysed by alkaline phosphatase: FFWV33_17685; ribosome biogenesis GTPase / thiamine phosphate phosphatase: FFWV33_06935.
Thiamine <=> Thiamin diphosphate. ATP + Thiamine <=> AMP + Thiamin diphosphate (R00619, EC 2.7.6.2). Catalysed by thiamine pyrophosphokinase: FFWV33_09240.
2-trans,6-trans-Farnesal <=> Farnesoic acid. 2-trans,6-trans-Farnesal + NAD+ + H2O <=> Farnesoic acid + NADH + H+ (R08146, EC 1.2.1.3). Catalysed by aldehyde dehydrogenase (NAD+): FFWV33_04370.
N-Formimino-L-glutamate <=> L-Glutamate. N-Formimino-L-glutamate + H2O <=> L-Glutamate + Formamide (R02285, EC 3.5.3.8). Catalysed by formiminoglutamase: FFWV33_12490.
L-Threonine <=> 2-Oxobutanoate. L-Threonine <=> 2-Oxobutanoate + Ammonia (R00996, EC 4.3.1.19). Catalysed by threonine dehydratase: FFWV33_00480.
S-Adenosyl-L-homocysteine <=> S-Ribosyl-L-homocysteine. S-Adenosyl-L-homocysteine + H2O <=> S-Ribosyl-L-homocysteine + Adenine (R00194, EC 3.2.2.9). Catalysed by adenosylhomocysteine nucleosidase: FFWV33_11710.
7,8-Dihydroneopterin 3'-triphosphate <=> 6-Pyruvoyltetrahydropterin. 7,8-Dihydroneopterin 3'-triphosphate <=> 6-Pyruvoyltetrahydropterin + Triphosphate (R04286, EC 4.2.3.12). Catalysed by 6-pyruvoyltetrahydropterin/6-carboxytetrahydropterin synthase: FFWV33_05835, FFWV33_08065.
L-Serine <=> O-Acetyl-L-serine. L-Serine + Acetyl-CoA <=> O-Acetyl-L-serine + CoA (R00586, EC 2.3.1.30). Catalysed by serine O-acetyltransferase: FFWV33_10435.
N-Acetyl-D-mannosamine 6-phosphate <=> N-Acetylneuraminate 9-phosphate. N-Acetylneuraminate 9-phosphate + Orthophosphate <=> N-Acetyl-D-mannosamine 6-phosphate + Phosphoenolpyruvate + H2O (R04435, EC 2.5.1.56, 2.5.1.57). Catalysed by sialic acid synthase: FFWV33_07925.
Ammonia <=> L-Glutamine. ATP + L-Glutamate + Ammonia <=> ADP + Orthophosphate + L-Glutamine (R00253, EC 6.3.1.2). Catalysed by glutamine synthetase: FFWV33_18875, FFWV33_18880.
(2R)-3-Sulfolactate <=> 3-Sulfopyruvate. (2R)-3-Sulfolactate + NAD+ <=> 3-Sulfopyruvate + NADH + H+ (R07136, EC 1.1.1.37). Catalysed by malate dehydrogenase: FFWV33_11585.
N-Acetylornithine <=> L-Ornithine. N-Acetylornithine + H2O <=> Acetate + L-Ornithine (R00669, EC 3.5.1.16). Catalysed by acetylornithine deacetylase: FFWV33_10965.
4-Fumarylacetoacetate <=> Acetoacetate + Fumarate. Acetoacetate + Fumarate <=> 4-Fumarylacetoacetate + H2O (R01364, EC 3.7.1.2). Catalysed by fumarylacetoacetase: FFWV33_14325.
4'-Dephosphorylated 1-PEtN-KDO-lipid A <=> H. pylori KDO-lipid A. 4'-Dephosphorylated 1-PEtN-KDO-lipid A + H2O <=> H. pylori KDO-lipid A + (R)-3-(Tetradecanoyloxy)hexadecanoic acid (R12204, EC 3.1.1.-). Catalysed by lipid A 3-O-deacylase: FFWV33_05720.
L-Serine <=> Pyruvate. L-Serine <=> Pyruvate + Ammonia (R00220, EC 4.3.1.17, 4.3.1.19). Catalysed by L-serine dehydratase: FFWV33_13195; threonine dehydratase: FFWV33_00480.
3-Aminopropanal <=> beta-Alanine. 3-Aminopropanal + NAD+ + H2O <=> beta-Alanine + NADH + H+ (R00904, EC 1.2.1.3). Catalysed by aldehyde dehydrogenase (NAD+): FFWV33_04370.
8-Amino-7-(carboxyamino)nonanoate <=> Dethiobiotin. 8-Amino-7-(carboxyamino)nonanoate + ATP <=> Dethiobiotin + ADP + Orthophosphate (R12934, EC 6.3.3.3). Catalysed by dethiobiotin synthetase: FFWV33_03310.
L-Glutamate + L-Cysteine <=> gamma-L-Glutamyl-L-cysteine. ATP + L-Glutamate + L-Cysteine <=> ADP + Orthophosphate + gamma-L-Glutamyl-L-cysteine (R00894, EC 6.3.2.2). Catalysed by glutamate---cysteine ligase / carboxylate-amine ligase: FFWV33_13525.
L-Histidine <=> Hercynine. L-Histidine + 3 S-Adenosyl-L-methionine + H+ <=> Hercynine + 3 S-Adenosyl-L-homocysteine (R01169, EC 2.1.1.44). Catalysed by L-histidine Nalpha-methyltransferase: FFWV33_03980.
UDP-2-acetamido-2-deoxy-alpha-D-ribo-hex-3-uluronate <=> UDP-2-acetamido-3-amino-2,3-dideoxy-alpha-D-glucuronate. UDP-2-acetamido-2-deoxy-alpha-D-ribo-hex-3-uluronate + L-Glutamate <=> UDP-2-acetamido-3-amino-2,3-dideoxy-alpha-D-glucuronate + 2-Oxoglutarate (R10141, EC 2.6.1.98). Catalysed by UDP-2-acetamido-2-deoxy-ribo-hexuluronate aminotransferase: FFWV33_01430.
Decaprenol phosphate + UDP-N-acetyl-D-glucosamine <=> GlcNAc-pyrophosphoryldecaprenol. UDP-N-acetyl-D-glucosamine + Decaprenol phosphate <=> UMP + GlcNAc-pyrophosphoryldecaprenol (R12075, EC 2.7.8.35). Catalysed by UDP-GlcNAc:undecaprenyl-phosphate/decaprenyl-phosphate GlcNAc-1-phosphate transferase: FFWV33_16615.
(S)-Malate <=> Pyruvate + CO2. (S)-Malate + NADP+ <=> Pyruvate + CO2 + NADPH + H+ (R00216, EC 1.1.1.40). Catalysed by malate dehydrogenase (oxaloacetate-decarboxylating)(NADP+): FFWV33_01820.
1-Acyl-sn-glycerol 3-phosphate <=> Phosphatidate. Phosphatidate + CoA <=> 1-Acyl-sn-glycerol 3-phosphate + Acyl-CoA (R02241, EC 2.3.1.51). Catalysed by 1-acyl-sn-glycerol-3-phosphate acyltransferase: FFWV33_04665, FFWV33_04770.
2,5-Dioxopentanoate <=> 2-Oxoglutarate. 2,5-Dioxopentanoate + NADP+ + H2O <=> 2-Oxoglutarate + NADPH + H+ (R00264, EC 1.2.1.26, 1.2.1.3). Catalysed by aldehyde dehydrogenase (NAD+): FFWV33_04370; 2,5-dioxopentanoate dehydrogenase: FFWV33_05270.
GMP <=> Guanosine. GMP + H2O <=> Guanosine + Orthophosphate (R01227, EC 3.1.3.5). Catalysed by 5'/3'-nucleotidase: FFWV33_06555.
alpha-Carotene <=> Zeinoxanthin. alpha-Carotene + 2 Reduced ferredoxin + H+ + Oxygen <=> Zeinoxanthin + 2 Oxidized ferredoxin + H2O (R07530, EC 1.14.15.24). Catalysed by beta-carotene 3-hydroxylase: FFWV33_16980.
Canthaxanthin <=> Phoenicoxanthin. Canthaxanthin + 2 Reduced ferredoxin + H+ + Oxygen <=> Phoenicoxanthin + 2 Oxidized ferredoxin + H2O (R07568, EC 1.14.15.24). Catalysed by beta-carotene 3-hydroxylase: FFWV33_16980.
Phoenicoxanthin <=> Astaxanthin. Phoenicoxanthin + 2 Reduced ferredoxin + H+ + Oxygen <=> Astaxanthin + 2 Oxidized ferredoxin + H2O (R07572, EC 1.14.15.24). Catalysed by beta-carotene 3-hydroxylase: FFWV33_16980.
1,6-Anhydro-N-acetyl-beta-muramate <=> N-Acetylmuramic acid 6-phosphate. ATP + 1,6-Anhydro-N-acetyl-beta-muramate + H2O <=> ADP + N-Acetylmuramic acid 6-phosphate (R12755, EC 2.7.1.170). Catalysed by anhydro-N-acetylmuramic acid kinase: FFWV33_07165.
Succinate semialdehyde <=> Succinate. Succinate semialdehyde + NAD+ + H2O <=> Succinate + NADH + H+ (R00713, EC 1.2.1.16). Catalysed by succinate-semialdehyde dehydrogenase / glutarate-semialdehyde dehydrogenase: FFWV33_05975, FFWV33_09680, FFWV33_17865.
Succinate semialdehyde <=> Succinate. Succinate semialdehyde + NADP+ + H2O <=> Succinate + NADPH + H+ (R00714, EC 1.2.1.16, 1.2.1.79). Catalysed by succinate-semialdehyde dehydrogenase / glutarate-semialdehyde dehydrogenase: FFWV33_05975, FFWV33_09680, FFWV33_17865.
L-Ornithine <=> D-Ornithine (R00672, EC 5.1.1.12). Catalysed by ornithine racemase: FFWV33_12840.
L-Arogenate <=> L-Phenylalanine. L-Arogenate <=> L-Phenylalanine + H2O + CO2 (R00691, EC 4.2.1.51). Catalysed by prephenate dehydratase: FFWV33_06915.
L-Glutamate 5-semialdehyde <=> L-Glutamate. L-Glutamate 5-semialdehyde + NADP+ + H2O <=> L-Glutamate + NADPH + H+ (R13148, EC 1.2.1.88). Catalysed by 1-pyrroline-5-carboxylate dehydrogenase: FFWV33_01315.
D-Mannose 6-phosphate <=> 3-Deoxy-D-glycero-D-galacto-non-2-ulopyranosonate 9-phosphate. Phosphoenolpyruvate + D-Mannose 6-phosphate + H2O <=> 3-Deoxy-D-glycero-D-galacto-non-2-ulopyranosonate 9-phosphate + Orthophosphate (R11439, EC 2.5.1.132). Catalysed by sialic acid synthase: FFWV33_07925.
GDP-4-dehydro-6-deoxy-D-mannose <=> GDP-L-fucose. GDP-L-fucose + NADP+ <=> GDP-4-dehydro-6-deoxy-D-mannose + NADPH + H+ (R05692, EC 1.1.1.271). Catalysed by GDP-L-fucose synthase: FFWV33_07700, FFWV33_12045.
Hexadecanoic acid <=> Palmitoyl-CoA. ATP + Hexadecanoic acid + CoA <=> AMP + Palmitoyl-CoA + Diphosphate (R01280, EC 6.2.1.3). Catalysed by long-chain-fatty-acid---CoA ligase: FFWV33_09965.
Ubiquinone + NADH + H+ => Ubiquinol + NAD+. Ubiquinone + NADH + H+ + 4 H+ <=> Ubiquinol + NAD+ + 4 H+ (R11945, EC 7.1.1.2). Catalysed by NADH-quinone oxidoreductase subunit A: FFWV33_03120; NADH-quinone oxidoreductase subunit B: FFWV33_03125; NADH-quinone oxidoreductase subunit C: FFWV33_03130; NADH-quinone oxidoreductase subunit D: FFWV33_03135; NADH-quinone oxidoreductase subunit E: FFWV33_03140; NADH-quinone oxidoreductase subunit F: FFWV33_03145; NADH-quinone oxidoreductase subunit G: FFWV33_03150; NADH-quinone oxidoreductase subunit H: FFWV33_03155; NADH-quinone oxidoreductase subunit I: FFWV33_03160; NADH-quinone oxidoreductase subunit J: FFWV33_03165; NADH-quinone oxidoreductase subunit K: FFWV33_03170; NADH-quinone oxidoreductase subunit L: FFWV33_03175; NADH-quinone oxidoreductase subunit M: FFWV33_03180; NADH-quinone oxidoreductase subunit N: FFWV33_03190.
D-Ribose 5-phosphate <=> 5-Phospho-alpha-D-ribose 1-diphosphate. ATP + D-Ribose 5-phosphate <=> AMP + 5-Phospho-alpha-D-ribose 1-diphosphate (R01049, EC 2.7.6.1). Catalysed by ribose-phosphate pyrophosphokinase: FFWV33_03295.
2-Oxoadipate <=> Glutaryl-CoA. 2-Oxoadipate + CoA + NAD+ <=> Glutaryl-CoA + CO2 + NADH + H+ (R01933, EC 1.2.1.-). Catalysed by dihydrolipoyl dehydrogenase: FFWV33_08370, FFWV33_12805; 2-oxoglutarate dehydrogenase E2 component (dihydrolipoamide succinyltransferase): FFWV33_03045, FFWV33_09530.
Malonyl-[acyl-carrier protein] + Hexadecanoyl-[acp] <=> 3-Oxostearoyl-[acp]. Hexadecanoyl-[acp] + Malonyl-[acyl-carrier protein] <=> 3-Oxostearoyl-[acp] + Acyl-carrier protein + CO2 (R07762, EC 2.3.1.179). Catalysed by 3-oxoacyl-[acyl-carrier-protein] synthase II: FFWV33_05465.
3-Oxostearoyl-[acp] <=> (3R)-3-Hydroxyoctadecanoyl-[acyl-carrier protein]. 3-Oxostearoyl-[acp] + NADPH + H+ <=> (3R)-3-Hydroxyoctadecanoyl-[acyl-carrier protein] + NADP+ (R07763, EC 1.1.1.100). Catalysed by 3-oxoacyl-[acyl-carrier protein] reductase: FFWV33_00985, FFWV33_03965, FFWV33_13785, FFWV33_18870.
(3R)-3-Hydroxyoctadecanoyl-[acyl-carrier protein] <=> (2E)-Octadecenoyl-[acp]. (3R)-3-Hydroxyoctadecanoyl-[acyl-carrier protein] <=> (2E)-Octadecenoyl-[acp] + H2O (R07764, EC 2.3.1.-, 4.2.1.-). Catalysed by 3-hydroxyacyl-[acyl-carrier-protein] dehydratase: FFWV33_09340.
(2E)-Octadecenoyl-[acp] <=> Octadecanoyl-[acyl-carrier protein]. (2E)-Octadecenoyl-[acp] + NADH + H+ <=> Octadecanoyl-[acyl-carrier protein] + NAD+ (R07765, EC 1.3.1.9). Catalysed by enoyl-[acyl-carrier protein] reductase I: FFWV33_12670; enoyl-[acyl-carrier protein] reductase II: FFWV33_18800.
Links beta-Carotene and Zeaxanthin. beta-Carotene + 4 Reduced ferredoxin + 2 H+ + 2 Oxygen <=> Zeaxanthin + 4 Oxidized ferredoxin + 2 H2O (R09747, EC 1.14.15.24). Catalysed by beta-carotene 3-hydroxylase: FFWV33_16980.
CoA <=> Acyl-carrier protein. CoA + Apo-[acyl-carrier protein] <=> Adenosine 3',5'-bisphosphate + Acyl-carrier protein (R01625, EC 2.7.8.-). Catalysed by 4'-phosphopantetheinyl transferase: FFWV33_11995.
Acyl-carrier protein <=> Pantetheine 4'-phosphate. Acyl-carrier protein + H2O <=> Pantetheine 4'-phosphate + Apo-[acyl-carrier protein] (R01623, EC 3.1.4.14). Catalysed by acyl carrier protein phosphodiesterase: FFWV33_13230.
Hexadecanoyl-[acp] <=> Hexadecenoyl-[acyl-carrier protein]. Hexadecanoyl-[acp] + 2 Reduced ferredoxin + Oxygen + 2 H+ <=> Hexadecenoyl-[acyl-carrier protein] + 2 Oxidized ferredoxin + 2 H2O (R08161, EC 1.14.19.2). Catalysed by acyl-[acyl-carrier protein] desaturase: FFWV33_04775.
Acetoacetyl-CoA <=> Acetoacetate. Succinyl-CoA + Acetoacetate <=> Succinate + Acetoacetyl-CoA (R00410, EC 2.8.3.5). Catalysed by 3-oxoacid CoA-transferase subunit A: FFWV33_03825; 3-oxoacid CoA-transferase subunit B: FFWV33_03830.
Acetoacetyl-CoA <=> (S)-3-Hydroxybutanoyl-CoA. (S)-3-Hydroxybutanoyl-CoA + NADP+ <=> Acetoacetyl-CoA + NADPH + H+ (R01976, EC 1.1.1.157). Catalysed by 3-hydroxybutyryl-CoA dehydrogenase: FFWV33_12725.
Crotonoyl-CoA <=> Butanoyl-CoA. Butanoyl-CoA + NAD+ <=> Crotonoyl-CoA + NADH + H+ (R01171, EC 1.3.1.44). Catalysed by enoyl-[acyl-carrier protein] reductase / trans-2-enoyl-CoA reductase (NAD+): FFWV33_13350.
Propanoyl-CoA <=> Propanoyl phosphate. Propanoyl-CoA + Orthophosphate <=> Propanoyl phosphate + CoA (R00921, EC 2.3.1.8). Catalysed by phosphate acetyltransferase: FFWV33_16165.
Propanoyl-CoA <=> 2-Methylacetoacetyl-CoA. Propanoyl-CoA + Acetyl-CoA <=> CoA + 2-Methylacetoacetyl-CoA (R00927, EC 2.3.1.16). Catalysed by acetyl-CoA acyltransferase: FFWV33_09950.
L-Glutamate <=> L-Glutamine. L-Glutamine + H2O <=> L-Glutamate + Ammonia (R00256, EC 3.5.1.2, 6.3.5.5). Catalysed by glutaminase: FFWV33_02165; carbamoyl-phosphate synthase large subunit: FFWV33_10560; carbamoyl-phosphate synthase small subunit: FFWV33_07620.
2-Oxoglutaramate <=> 2-Oxoglutarate. 2-Oxoglutaramate + H2O <=> 2-Oxoglutarate + Ammonia (R00269, EC 3.5.1.3). Catalysed by omega-amidase: FFWV33_05830.
L-Glutamate <=> D-Glutamate (R00260, EC 5.1.1.3). Catalysed by glutamate racemase: FFWV33_01665.
2-Oxoglutarate <=> L-Glutamate. 2 L-Glutamate + NADP+ <=> L-Glutamine + 2-Oxoglutarate + NADPH + H+ (R00114, EC 1.4.1.13). Catalysed by glutamate synthase (NADPH) large chain: FFWV33_11700; glutamate synthase (NADPH) small chain: gltD.
L-Glutamate <=> (S)-1-Pyrroline-5-carboxylate. (S)-1-Pyrroline-5-carboxylate + NAD+ + 2 H2O <=> L-Glutamate + NADH + H+ (R00707, EC 1.2.1.88). Catalysed by 1-pyrroline-5-carboxylate dehydrogenase: FFWV33_01315.
(4R)-4-Hydroxy-2-oxoglutarate <=> L-erythro-4-Hydroxyglutamate. L-erythro-4-Hydroxyglutamate + 2-Oxoglutarate <=> (4R)-4-Hydroxy-2-oxoglutarate + L-Glutamate (R05052, EC 2.6.1.1). Catalysed by aspartate aminotransferase: FFWV33_01330, FFWV33_11620.
L-erythro-4-Hydroxyglutamate <=> L-1-Pyrroline-3-hydroxy-5-carboxylate. L-1-Pyrroline-3-hydroxy-5-carboxylate + NAD+ + 2 H2O <=> L-erythro-4-Hydroxyglutamate + NADH + H+ (R04444, EC 1.2.1.88). Catalysed by 1-pyrroline-5-carboxylate dehydrogenase: FFWV33_01315.
L-erythro-4-Hydroxyglutamate <=> L-1-Pyrroline-3-hydroxy-5-carboxylate. L-1-Pyrroline-3-hydroxy-5-carboxylate + NADP+ + 2 H2O <=> L-erythro-4-Hydroxyglutamate + NADPH + H+ (R04445, EC 1.2.1.88). Catalysed by 1-pyrroline-5-carboxylate dehydrogenase: FFWV33_01315.
L-erythro-4-Hydroxyglutamate <=> L-4-Hydroxyglutamate semialdehyde. L-erythro-4-Hydroxyglutamate + NADH + H+ <=> L-4-Hydroxyglutamate semialdehyde + NAD+ + H2O (R05051, EC 1.2.1.88). Catalysed by 1-pyrroline-5-carboxylate dehydrogenase: FFWV33_01315.

Name of this pathway: Metabolic pathways - Flavobacterium faecale
KEGG pathway ffa01100
